# Cardiolipin Biosynthesis CL(a-13:0/a-13:0/i-24:0/i-21:0)[rac] (SMP0356480)

Organism: Homo sapiens
Category: Metabolite Pathway / Metabolic

## Description
Cardiolipin (CL) is an important component of the inner mitochondrial membrane where it constitutes about 20% of the total lipid composition. It is essential for the optimal function of numerous enzymes that are involved in mitochondrial energy metabolism (Wikipedia). Cardiolipin biosynthesis occurs mainly in the mitochondria, but there also exists an alternative synthesis route for CDP-diacylglycerol that takes place in the endoplasmic reticulum. This second route may supplement this pathway. All membrane-localized enzymes are coloured dark green in the image. First, dihydroxyacetone phosphate (or glycerone phosphate) from glycolysis is used by the cytosolic enzyme glycerol-3-phosphate dehydrogenase [NAD(+)] to synthesize sn-glycerol 3-phosphate. Second, the mitochondrial outer membrane enzyme glycerol-3-phosphate acyltransferase esterifies an acyl-group to the sn-1 position of sn-glycerol 3-phosphate to form 1-acyl-sn-glycerol 3-phosphate (lysophosphatidic acid or LPA). Third, the enzyme 1-acyl-sn-glycerol-3-phosphate acyltransferase converts LPA into phosphatidic acid (PA or 1,2-diacyl-sn-glycerol 3-phosphate) by esterifying an acyl-group to the sn-2 position of the glycerol backbone. PA is then transferred to the inner mitochondrial membrane to continue cardiolipin synthesis. Fourth, magnesium-dependent phosphatidate cytidylyltransferase catalyzes the conversion of PA into CDP-diacylglycerol. Fifth, CDP-diacylglycerol--glycerol-3-phosphate 3-phosphatidyltransferase synthesizes phosphatidylglycerophosphate (PGP). Sixth, phosphatidylglycerophosphatase and protein-tyrosine phosphatase dephosphorylates PGP to form phosphatidylglycerol (PG). Last, cardiolipin synthase catalyzes the synthesis of cardiolipin by transferring a phosphatidyl group from a second CDP-diacylglycerol to PG. It requires a divalent metal cation cofactor.

## Proteins
Glycerol-3-phosphate dehydrogenase [NAD(+)], cytoplasmic (GPD1, P21695); 1-Acyl-sn-glycerol-3-phosphate acyltransferase epsilon (AGPAT5, Q9NUQ2); Phosphatidate cytidylyltransferase 2 (CDS2, O95674); CDP-diacylglycerol--glycerol-3-phosphate 3-phosphatidyltransferase, mitochondrial (PGS1, Q32NB8); Phosphatidylglycerophosphatase and protein-tyrosine phosphatase 1 (PTPMT1, Q8WUK0); Cardiolipin synthase (CRLS1, Q9UJA2); Glycerol-3-phosphate acyltransferase

## Genes in the diagram
GPAM

## Metabolites
Anteisotridecanoyl-CoA; CDP-DG(a-13:0/a-13:0); CDP-DG(i-24:0/i-21:0); Coenzyme A; Cytidine monophosphate; Cytidine triphosphate; Dihydroxyacetone phosphate; Glycerol 3-phosphate; Hydrogen Ion; LysoPA(a-13:0/0:0); NAD; NADH; PA(a-13:0/a-13:0); PG(16:0/16:0); PGP(a-13:0/a-13:0); Phosphate; Pyrophosphate; Water

## Reactions among these elements
1. Dihydroxyacetone phosphate + NADH => Glycerol 3-phosphate + NAD; catalysed by Glycerol-3-phosphate dehydrogenase [NAD(+)], cytoplasmic (GPD1)
2. Anteisotridecanoyl-CoA + Glycerol 3-phosphate => Coenzyme A + LysoPA(a-13:0/0:0); catalysed by Glycerol-3-phosphate acyltransferase (GPAM)
3. LysoPA(a-13:0/0:0) + Anteisotridecanoyl-CoA => PA(a-13:0/a-13:0) + Coenzyme A; catalysed by 1-Acyl-sn-glycerol-3-phosphate acyltransferase epsilon (AGPAT5)
4. Cytidine triphosphate + PA(a-13:0/a-13:0) => Pyrophosphate + CDP-DG(a-13:0/a-13:0); catalysed by Phosphatidate cytidylyltransferase 2 (CDS2)
5. CDP-DG(a-13:0/a-13:0) + Glycerol 3-phosphate => PGP(a-13:0/a-13:0) + Cytidine monophosphate; catalysed by CDP-diacylglycerol--glycerol-3-phosphate 3-phosphatidyltransferase, mitochondrial (PGS1)

## References
PMID 16678169, PMID 21173190, PMID 22409430, PMID 16460752, PMID 24549054, PMID 7772607, PMID 14702039, PMID 17974005